1196186.3 (emmamglass/PATHGENN): Pyrimidine metabolism
Organism: Listeria monocytogenes serotype 1/2a str. 08-7669
64 reactions and 55 genes.
The model file names no subsystems; reactions are grouped by the subsystem or pathway that their identifiers have in BiGG, VMH, KEGG or MetaCyc, so a group may be only a fragment of its pathway.
The model names genes by KEGG entries, such as lmo:lmo1835. These are probably homologs, not this organism's own genes.

reaction | equation | compartment | EC | gene rule | PMID
rxn38060_c: CARBPSYN-RXN | L-Glutamine + H2CO3 + H2O + 2 ATP => Carbamoylphosphate + 2 ADP + Phosphate + L-Glutamate + 2 H+ | cytosol | 6.3.5.5 | lmo:lmo1835 or haxi:HAALTHF_04080n or lmo:lmo1836 | -
rxn35448_c: ASPCARBTRANS-RXN | L-Aspartate + Carbamoylphosphate => N-Carbamoyl-L-aspartate + Phosphate + H+ | cytosol | 2.1.3.2 | lmn:LM5578_2040 or smag:AN936_04810 | -
rxn35449_c: Dihydroorotase | H+ + N-Carbamoyl-L-aspartate <=> H2O + S-Dihydroorotate | cytosol | 3.5.2.3 | lmn:LM5578_2039 | -
rxn01361_c: (S)-Dihydroorotate:Nad+ Oxidoreductase | S-Dihydroorotate + NAD <=> Orotate + NADH + H+ | cytosol | 1.3.1.14, 1.3.3.2 | lmo:lmo1833 or tha:TAM4_1200 or tsu:Tresu_2513 | -
rxn38243_c: OPRT | PPi + H+ + Orotidylic acid <=> PRPP + Orotate | cytosol | 2.4.2.10 | lmn:LM5578_2033 | -
rxn29942_c: UMP diphosphorylase | Uracil + PRPP => PPi + H+ + UMP | cytosol | 2.4.2.9 | lmo:lmo2538 or lmo:lmo1840 | -
rxn31059_c: Rxnqt-4150 | UMP + H2O => Phosphate + Uridine | cytosol | 3.1.3.5 | bih:BIP78_1623 or lmr:LMR479A_0138 or pdh:B9T62_01610 or pbut:DTO10_09525 | -
rxn33463_c: Cytidine Deaminase | Cytidine + H2O + H+ <=> Uridine + NH3 | cytosol | 3.5.4.5 | lmo:lmo1463 or sagp:V193_04415 | -
rxn01366_c: Uridine:Phosphate Alpha-D-Ribosyltransferase | Phosphate + Uridine <=> Ribose 1-phosphate + Uracil | cytosol | 2.4.2.2, 2.4.2.3 | lmn:LM5578_2195 | -
rxn01799_c: deoxyuridine:orthophosphate 2-deoxy-D-ribosyltransferase | Phosphate + Deoxyuridine <=> Uracil + deoxyribose-1-phosphate | cytosol | 2.4.2.1, 2.4.2.23, 2.4.2.3 | lmn:LM5578_2195 or lmo:lmo1856 or lmo:lmo1953 | -
rxn30752_c: 5-ribosyluracil 5-phosphate synthetase | Uracil + ribose-5-phosphate <=> Pseudouridine 5'-phosphate + H2O | cytosol | 3.2.-.-, 4.2.1.70 | lmo:lmo2340 | -
rxn02375_c: ATP:pseudouridine 5'-phosphotransferase | Pseudouridine + ATP <=> ADP + H+ + Pseudouridine 5'-phosphate | cytosol | 2.7.1.83 | lmh:LMHCC_0265 | -
rxn01146_c: Thymidine:Phosphate Deoxy-Alpha-D-Ribosyltransferase | Phosphate + Thymidine <=> deoxyribose-1-phosphate + Thymine | cytosol | 2.4.2.2, 2.4.2.4 | lmn:LM5578_2195 | -
rxn01025_c: 5-Methylcytosine aminohydrolase | 5-Methylcytosine + H2O + H+ <=> Thymine + NH3 | cytosol | 3.5.4.1 | sfa:Sfla_2548 | -
rxn01648_c: Cytidine:orthophosphate alpha-D-ribosyltransferase | Cytosine + Ribose 1-phosphate => Phosphate + Cytidine | cytosol | 2.4.2.2 | lmn:LM5578_2195 | -
rxn01705_c: dCTP:cytidine 5'-phosphotransferase | dCTP + Cytidine <=> CMP + H+ + dCDP | cytosol | 2.7.1.48 | lmo:lmo1497 | -
rxn28376_c: Cytidylate Kinase | ATP + H+ + dCMP <=> dCDP + ADP | cytosol | 2.7.4.14, 2.7.4.25 | lmo:lmo1939 | -
rxn01221_c: dCDP nucleotidohydrolase | H2O + dCDP => Phosphate + 2 H+ + dCMP | cytosol | 3.6.1.12, 3.6.1.6 | tgr:Tgr7_0591 | -
rxn29952_c: 5'-Nucleotidase (Dcmp) | dCMP + H2O => Phosphate + Deoxycytidine | cytosol | 3.1.3.-, 3.1.3.5 | prq:CYG50_02685 or bih:BIP78_1623 or lmr:LMR479A_0138 or pdh:B9T62_01610 or pbut:DTO10_09525 | -
rxn01800_c: Deoxycytidine aminohydrolase | Deoxycytidine + H2O + H+ <=> Deoxyuridine + NH3 | cytosol | 3.5.4.14, 3.5.4.5 | lmo:lmo1463 or sagp:V193_04415 | -
rxn01518_c: ATP:deoxyuridine 5'-phosphotransferase | ATP + Deoxyuridine <=> ADP + H+ + dUMP | cytosol | 2.7.1.21 | lmn:LM5578_2739 | -
rxn29956_c: 5'-Nucleotidase (Dump) | dUMP + H2O => Phosphate + Deoxyuridine | cytosol | 3.1.3.5 | prq:CYG50_02685 or bih:BIP78_1623 or lmr:LMR479A_0138 or pdh:B9T62_01610 or pbut:DTO10_09525 | -
rxn32556_c: 5,10-Methylenetetrahydrofolate:dUMP C-methyltransferase | 5-10-Methylenetetrahydrofolate + dUMP => Dihydrofolate + dTMP | cytosol | 2.1.1.45 | lmn:LM5578_2076 | -
rxn29955_c: 5'-nucleotidase (dTMP) | dTMP + H2O => Thymidine + Phosphate | cytosol | 3.1.3.35, 3.1.3.5 | prq:CYG50_02685 or bih:BIP78_1623 or lmr:LMR479A_0138 or pdh:B9T62_01610 or pbut:DTO10_09525 | -
rxn01143_c: ATP:thymidine 5'-phosphotransferase | Thymidine + ATP <=> dTMP + ADP + H+ | cytosol | 2.7.1.21 | lmn:LM5578_2739 | -
rxn33672_c: Thymidylate Kinase | ATP + H+ + dTMP <=> ADP + dTDP | cytosol | 2.7.4.12, 2.7.4.13, 2.7.4.9 | lmo:lmo2693 | -
rxn32898_c: Dtdp Phosphotransferase | dTDP + ATP <=> ADP + TTP | cytosol | 2.7.4.6 | lmo:lmo1929 | -
rxn01515_c: dTTP:cytidine 5'-phosphotransferase | TTP + Cytidine <=> CMP + H+ + dTDP | cytosol | 2.7.1.48 | lmo:lmo1497 | -
rxn01516_c: dTTP:uridine 5'-phosphotransferase | Uridine + TTP <=> H+ + UMP + dTDP | cytosol | 2.7.1.48 | lmo:lmo1497 | -
rxn32095_c: Ump Kinase | ATP + H+ + UMP <=> ADP + UDP | cytosol | 2.7.4.14, 2.7.4.22, 2.7.4.4 | lmo:lmo1313 or lmo:lmo1939 | -
rxn00715_c: ITP:uridine 5'-phosphotransferase | ITP + Uridine <=> H+ + IDP + UMP | cytosol | 2.7.1.48 | lmo:lmo1497 | -
rxn00707_c: ITP:cytidine 5'-phosphotransferase | ITP + Cytidine <=> CMP + H+ + IDP | cytosol | 2.7.1.48 | lmo:lmo1497 | -
rxn01679_c: dUTP:uridine 5'-phosphotransferase | Uridine + dUTP <=> H+ + UMP + dUDP | cytosol | 2.7.1.48 | lmo:lmo1497 | -
rxn01370_c: dGTP:uridine 5'-phosphotransferase | dGTP + Uridine <=> H+ + UMP + dGDP | cytosol | 2.7.1.48 | lmo:lmo1497 | -
rxn38833_c: GTP:uridine 5'-phosphotransferase | GTP + Uridine <=> GDP + H+ + UMP | cytosol | 2.7.1.48 | lmo:lmo1497 | -
rxn00712_c: UTP:uridine 5'-phosphotransferase | UTP + Uridine <=> UDP + H+ + UMP | cytosol | 2.7.1.48 | lmo:lmo1497 | -
rxn01674_c: dCTP:uridine 5'-phosphotransferase | Uridine + dCTP <=> H+ + UMP + dCDP | cytosol | 2.7.1.48 | lmo:lmo1497 | -
rxn38831_c: ATP:uridine 5'-phosphotransferase | ATP + Uridine <=> ADP + H+ + UMP | cytosol | 2.7.1.48 | lmo:lmo1497 | -
rxn01129_c: dATP:uridine 5'-phosphotransferase | dATP + Uridine <=> H+ + UMP + dADP | cytosol | 2.7.1.48 | lmo:lmo1497 | -
rxn01128_c: dATP:cytidine 5'-phosphotransferase | dATP + Cytidine <=> CMP + H+ + dADP | cytosol | 2.7.1.48 | lmo:lmo1497 | -
rxn32308_c: Dcdp Phosphotransferase | ATP + dCDP <=> ADP + dCTP | cytosol | 2.7.4.6 | lmo:lmo1929 | -
rxn01222_c: dCTP nucleotidohydrolase | dCTP + H2O => PPi + 2 H+ + dCMP | cytosol | 3.6.1.12, 3.6.1.65, 3.6.1.9 | tgr:Tgr7_0591 | -
rxn31917_c: Dcmp Aminohydrolase | H2O + H+ + dCMP <=> NH3 + dUMP | cytosol | 3.5.4.12 | lmn:LM5578_1625 | -
rxn30447_c: ATP:dUMP phosphotransferase | ATP + H+ + dUMP <=> ADP + dUDP | cytosol | 2.7.4.4, 2.7.4.9 | lmo:lmo2693 | -
rxn33340_c: Dudp Phosphotransferase | dUDP + ATP <=> ADP + dUTP | cytosol | 2.7.4.6 | lmo:lmo1929 | -
rxn32257_c: Dutp Pyrophosphatase | dUTP + H2O => PPi + 2 H+ + dUMP | cytosol | 3.6.1.19, 3.6.1.23 | lmn:LM5578_1838 or lmn:LM5578_1312 or gct:GC56T3_0826 or ntr:B0W44_04475 | -
rxn01706_c: dUTP:cytidine 5'-phosphotransferase | dUTP + Cytidine <=> CMP + H+ + dUDP | cytosol | 2.7.1.48 | lmo:lmo1497 | -
rxn30431_c: 2'-Deoxyuridine 5'-diphosphate:oxidized-thioredoxin | UDP + trdrd <=> H2O + dUDP + trdox | cytosol | 1.17.4.1 | naa:Nps_03390 or lmo:lmo2155 or lmo:lmo2154 | -
rxn32758_c: Thioredoxin Reductase (Nadph) | NADPH + H+ + trdox <=> NADP + trdrd | cytosol | 1.6.4.5, 1.8.1.9 | chg:AXF12_10775 or elm:ELI_0642 or hcv:FTV88_2844 or cte:CT1512 or rop:ROP_71870 or mvq:MYVA_2637 or git:C6V83_10585 or lmo:lmo2478 or tfa:BW733_11380 | -
rxn30430_c: 2'-Deoxycytidine diphosphate:oxidized-thioredoxin 2'-oxidoreductase | CDP + trdrd <=> H2O + dCDP + trdox | cytosol | 1.17.4.1 | naa:Nps_03390 or lmo:lmo2155 or lmo:lmo2154 | -
rxn01510_c: dGTP:cytidine 5'-phosphotransferase | dGTP + Cytidine <=> CMP + H+ + dGDP | cytosol | 2.7.1.48 | lmo:lmo1497 | -
rxn00368_c: UTP:cytidine 5'-phosphotransferase | UTP + Cytidine <=> UDP + CMP + H+ | cytosol | 2.7.1.48 | lmo:lmo1497 | -
rxn00365_c: ATP:cytidine 5'-phosphotransferase | ATP + Cytidine <=> ADP + CMP + H+ | cytosol | 2.7.1.-, 2.7.1.213, 2.7.1.48 | lmo:lmo1497 | -
rxn00369_c: GTP:cytidine 5'-phosphotransferase | GTP + Cytidine <=> GDP + CMP + H+ | cytosol | 2.7.1.-, 2.7.1.48 | lmo:lmo1497 | -
rxn00717_c: Cytosine aminohydrolase | Cytosine + H2O + H+ => Uracil + NH3 | cytosol | 3.5.4.1 | sfa:Sfla_2548 | -
rxn32982_c: Cytidine-5'-Monophosphate Phosphohydrolase | H2O + CMP => Phosphate + Cytidine | cytosol | 3.1.3.5, 3.1.3.91 | bih:BIP78_1623 or lmr:LMR479A_0138 or pdh:B9T62_01610 or pbut:DTO10_09525 | -
rxn38244_c: ODCase | Orotidylic acid + H+ => CO2 + UMP | cytosol | 4.1.1.23 | lmo:lmo1832 | -
rxn16149_c: 3-Hydroxypropionate:Nadp+ Oxidoreductase | Hydracrylic acid + NADP <=> 3-Oxopropanoate + NADPH + H+ | cytosol | 1.1.1.-, 1.1.1.298 | lok:Loa_02425 or kpd:CW740_11320 | -
rxn27766_c: Cytidylate Kinase | ATP + CMP + H+ <=> CDP + ADP | cytosol | 2.7.4.14, 2.7.4.25 | lmo:lmo1939 | -
rxn32981_c: ATP:CDP phosphotransferase | ATP + CDP <=> ADP + CTP | cytosol | 2.7.4.6 | lmo:lmo1929 | -
rxn33550_c: ATP:UDP phosphotransferase | ATP + UDP <=> ADP + UTP | cytosol | 2.7.4.6 | lmo:lmo1929 | -
rxn33242_c: CTP synthase | H2O + ATP + L-Glutamine + UTP => ADP + Phosphate + L-Glutamate + CTP + 2 H+ | cytosol | 6.3.4.2 | lmo:lmo2559 or hhm:BN341_18130 | -
rxn32058_c: Utp:Ammonia Ligase (Adp-Forming) | ATP + NH3 + UTP => ADP + Phosphate + CTP + 2 H+ | cytosol | 6.3.4.2 | lmo:lmo2559 or hhm:BN341_18130 | -
rxn00107_c: Atp:2'-Deoxy-5-Hydroxymethylcytidine-5'-Diphosphate Phosphotransferase | 2'-Deoxy-5-hydroxymethylcytidine-5'-diphosphate + ATP <=> 2'-Deoxy-5-hydroxymethylcytidine-5'-triphosphate + ADP | cytosol | 2.7.4.6 | lmo:lmo1929 | -